Alcanivorax-pacificus (paromita98/RECONSTRUCTION-OF-GENOME-SCALE-METABOLIC-MODEL): cholesterol biosynthesis (diatoms)
Organism: Isoalcanivorax pacificus
8 reactions and 1 gene.

1. 5alpha-Cholest-7-en-3beta-ol delta7-delta8-isomerase, EC 5.3.3.5
   Zymostenol -> Lathosterol  (cytosol)

2. 5alpha-cholest-7-en-3beta-ol, NADH:oxygen 5-oxidoreductase, EC 1.14.19.20, 1.14.21.6
   H+ + O2 + NADH + Lathosterol -> 2 H2O + NAD + Provitamin D3  (cytosol)
   Genes: NZ_CP004387_1_651534_652598

3. 5alpha-cholest-7-en-3beta-ol, NADPH:oxygen 5-oxidoreductase, EC 1.14.19.20, 1.14.21.6
   H+ + O2 + NADPH + Lathosterol -> 2 H2O + NADP + Provitamin D3  (cytosol)
   Genes: NZ_CP004387_1_651534_652598

4. 4alpha-Methylcholesta-8-en-3beta-ol delta7-delta8-isomerase, EC 5.3.3.5
   4alpha-Methylcholesta-8-en-3beta-ol -> Methostenol  (cytosol)

5. delta8,24-Cholestadien-3beta-ol delta7-delta8-isomerase, EC 5.3.3.5
   Zymosterol -> 5alpha-Cholesta-7,24-dien-3beta-ol  (cytosol)

6. rxn07315, EC 5.3.3.5
   4alpha-Methylfecosterol -> 24-Methylene lophenol  (cytosol)

7. 5alpha-cholest-7-en-3beta-ol, NAD(P)H:oxygen 5-oxidoreductase, EC 1.14.19.20, 1.14.21.6
   NADP + Episterol <-> NADPH + 5,7,24(28)-Ergostatrienol  (cytosol)
   Genes: NZ_CP004387_1_651534_652598

8. 5alpha-cholest-7-en-3beta-ol, NAD(P)H:oxygen 5-oxidoreductase, EC 1.14.19.20, 1.14.21.6
   NADP + Episterol <-> H+ + NADPH + 5-Dehydroepisterol  (cytosol)
   Genes: NZ_CP004387_1_651534_652598